Lactobacillus parabuchneri strain FAM23164 (Tjmoutinho/Lactobacillus): Peptidoglycan biosynthesis
Organism: Lentilactobacillus parabuchneri
7 reactions and 6 genes.
The model file names no subsystems; reactions are grouped by the subsystem or pathway that their identifiers have in BiGG, VMH, KEGG or MetaCyc, so a group may be only a fragment of its pathway.

1. UDP-N-acetylmuramoyl-L-alanyl-D-glutamate:L-lysine gamma-ligase (ADP-forming) (rxn02009_c), EC 6.3.2.7
   ATP + L-Lysine + UDP-N-acetylmuramoyl-L-alanyl-D-glutamate <-> ADP + Phosphate + H+ + UDP-N-acetylmuramoyl-L-alanyl-D-glutamyl-L-lysine  (cytosol)
   Genes: 152331_._30_._peg_._2258

2. Undecaprenyl-diphosphate phosphohydrolase (rxn03901_c), EC 3.6.1.27
   H2O + Bactoprenyl diphosphate -> Phosphate + 2 H+ + Undecaprenylphosphate  (cytosol)
   Genes: 152331_._30_._peg_._1038 or 152331_._30_._peg_._1039

3. UDPMurAc(oyl-L-Ala-D-gamma-Glu-L-Lys-D-Ala-D-Ala):undecaprenyl-phosphate phospho-N-acetylmuramoyl-pentapeptide-transferase (rxn03903_c), EC 2.7.8.13
   Undecaprenylphosphate + UDPMurAc(oyl-L-Ala-D-gamma-Glu-L-Lys-D-Ala-D-Ala) <-> UMP + MurAc(oyl-L-Ala-D-gamma-Glu-L-Lys-D-Ala-D-Ala)-diphospho- undecaprenol  (cytosol)
   Genes: 152331_._30_._peg_._240

4. UDP-N-acetylmuramoyl-L-alanyl-gamma-D-glutamyl-meso-2,6-diaminopimeloyl-D-alanyl-D-alanine:undecaprenyl-phosphate phospho-N-acetylmuramoyl-pentapeptide-transferase (rxn03904_c), EC 2.7.8.13
   Undecaprenylphosphate + UDP-N-acetylmuramoyl-L-alanyl-D-glutamyl-6-carboxy-L-lysyl-D-alanyl- D-alanine <-> UMP + Undecaprenyl-diphospho-N-acetylmuramoyl-L-alanyl-D-glutamyl-meso-2-6-diaminopimeloyl-D-alanyl-D-alanine  (cytosol)
   Genes: 152331_._30_._peg_._240

5. UDP-N-acetyl-D-glucosamine:undecaprenyl-diphospho-N-acetylmuramoyl-L-alanyl-gamma-D-glutamyl-meso-2,6-diaminopimeloyl-D-alanyl-D-alanine 4-beta-N-acetylglucosaminlytransferase (rxn03408_c), EC 2.4.1.227
   UDP-N-acetylglucosamine + Undecaprenyl-diphospho-N-acetylmuramoyl-L-alanyl-D-glutamyl-meso-2-6-diaminopimeloyl-D-alanyl-D-alanine <-> UDP + Undecaprenyl-diphospho-N-acetylmuramoyl--N-acetylglucosamine-L-ala-D-glu-meso-2-6-diaminopimeloyl-D-ala-D-ala  (cytosol)
   Genes: 152331_._30_._peg_._238

6. UDP-N-acetyl-D-glucosamine:N-acetyl-alpha-D-muramyl(oyl-L-Ala-gamma-D-Glu-L-Lys-D-Ala-D-Ala)-diphosphoundecaprenol 4-beta-N-acetylglucosaminlytransferase (rxn03933_c), EC 2.4.1.227
   UDP-N-acetylglucosamine + MurAc(oyl-L-Ala-D-gamma-Glu-L-Lys-D-Ala-D-Ala)-diphospho- undecaprenol <-> UDP + Undecaprenyl-diphospho-N-acetylmuramoyl-(N-acetylglucosamine)-L-alanyl-gamma-D-glutamyl-L-lysyl-D-alanyl-D-alanine  (cytosol)
   Genes: 152331_._30_._peg_._238

7. Undecaprenyl-diphospho-N-acetylmuramoyl-(N-acetylglucosamine)-L-alanyl-gamma-D-glutamyl-L-lysyl-D-alanyl-D-alanine:ammonia ligase (ADP-forming) (rxn03407_c), EC 6.3.5.-
   ATP + NH3 + Undecaprenyl-diphospho-N-acetylmuramoyl-(N-acetylglucosamine)-L-alanyl-gamma-D-glutamyl-L-lysyl-D-alanyl-D-alanine -> ADP + Phosphate + H+ + Undecaprenyl-diphospho-N-acetylmuramoyl-(N-acetylglucosamine)-L-alanyl-D-isoglutaminyl-L-lysyl-D-alanyl-D-alanine  (cytosol)
   Genes: 152331_._30_._peg_._2267

Genes: 152331_._30_._peg_._238, 152331_._30_._peg_._240, 152331_._30_._peg_._2258, 152331_._30_._peg_._2267, 152331_._30_._peg_._1038, 152331_._30_._peg_._1039